One subsystem of 426430.24 (emmamglass/PATHGENN), a genome-scale metabolic model of Staphylococcus aureus subsp. aureus str. Newman: 22 reactions and 20 genes.
The model file names no subsystems; reactions are grouped by the subsystem or pathway that their identifiers have in BiGG, VMH, KEGG or MetaCyc, so a group may be only a fragment of its pathway.
Identifiers like sac:SACOL2701 are KEGG genes, often of other species, which seem to stand in for this genome's matching genes.

1. Tyrosine Transaminase, EC 2.6.1.1, 2.6.1.5, 2.6.1.57
   2-Oxoglutarate + L-Tyrosine <-> p-hydroxyphenylpyruvate + L-Glutamate  (cytosol)
   Genes: sac:SACOL2701 or sau:SA0679 or mdv:C5Q96_00430 or tphg:FUT81_09625

2. Menf, EC 5.4.4.2, 5.4.99.6
   Chorismate <-> Isochorismate  (cytosol)
   Genes: sam:MW0926

3. Sephchc Synthase, EC 2.2.1.9
   2-Oxoglutarate + H+ + Isochorismate -> 2-Succinyl-5-enolpyruvyl-6-hydroxy-3-cyclohexene-1-carboxylate + CO2  (cytosol)
   Genes: sac:SACOL1052

4. 5-Enolpyruvoyl-6-Hydroxy-2-Succinylcyclohex-3-Ene-1-Carboxylate Pyruvate-Lyase [(1R,6R)-6-Hydroxy-2-Succinylcyclohexa-2,4-Diene-1-Carboxylate-Forming], EC 4.2.99.20
   2-Succinyl-5-enolpyruvyl-6-hydroxy-3-cyclohexene-1-carboxylate -> Pyruvate + SHCHC  (cytosol)
   Genes: sac:SACOL1053

5. (1R,6R)-6-hydroxy-2-succinylcyclohexa-2,4-diene-1-carboxylate hydrolyase (2-succinylbenzoate-forming), EC 4.2.1.113
   SHCHC -> Succinylbenzoate + H2O  (cytosol)
   Genes: sac:SACOL1843

6. O-Succinylbenzoate:CoA ligase (AMP-forming), EC 6.2.1.26
   Succinylbenzoate + ATP + CoA -> Succinylbenzoyl-CoA + PPi + AMP + H+  (cytosol)
   Genes: sac:SACOL1844

7. Naphthoate Synthase, EC 4.1.3.36
   H+ + Succinylbenzoyl-CoA <-> H2O + 1,4-Dihydroxy-2-naphthoyl-CoA  (cytosol)
   Genes: sar:SAR1019

8. 1,4-dihydroxy-2-naphthoyl-CoA hydrolase, EC 3.1.2.28
   1,4-Dihydroxy-2-naphthoyl-CoA + H2O -> 1-4-Dihydroxy-2-naphthoate + CoA + H+  (cytosol)
   Genes: sdp:NCTC12225_02125

9. rxn04673, EC 2.5.1.-
   Phytyl diphosphate + 1-4-Dihydroxy-2-naphthoate -> Demethylphylloquinone + CO2 + PPi + 2 H+  (cytosol)
   Genes: sau:SA0894

10. rxn04674, EC 2.1.1.163
   S-Adenosyl-L-methionine + Demethylphylloquinone -> Vitamin K1 + S-Adenosyl-homocysteine + H+  (cytosol)
   Genes: sau:SA1303

11. R05614, EC 2.1.1.64
   2-Octaprenyl-3-methyl-5-hydroxy-6-methoxy-1,4-benzoquinone + S-Adenosyl-L-methionine <-> Ubiquinone-8 + S-Adenosyl-homocysteine + 3 H+  (cytosol)
   Genes: span:AWL63_07680

12. S-Adenosyl-L-Methionine:3-(All-Trans-Octaprenyl)Benzene-1,2-Diol 2-O-Methyltransferase, EC 2.1.1.222
   2-Octaprenyl-6-hydroxyphenol + S-Adenosyl-L-methionine <-> 2-Octaprenyl-6-methoxyphenol + S-Adenosyl-homocysteine + H+  (cytosol)
   Genes: span:AWL63_07680

13. S-Adenosyl-L-Methionine:3-Polyprenylcatechol 1-O-Methyltransferase;, EC 2.1.1.-, 2.1.1.222
   3-Polyprenylcatechol + S-Adenosyl-L-methionine <-> 2-Polyprenyl-6-methoxyphenol + S-Adenosyl-homocysteine + H+  (cytosol)
   Genes: span:AWL63_07680

14. R08781, EC 2.1.1.114, 2.1.1.64
   2-Polyprenyl-3-methyl-5-hydroxy-6-methoxy-1,4-benzoquinone + S-Adenosyl-L-methionine <-> S-Adenosyl-homocysteine + Q  (cytosol)
   Genes: span:AWL63_07680

15. R08774, EC 2.1.1.201
   2-Polyprenyl-6-methoxy-1,4-benzoquinone + S-Adenosyl-L-methionine <-> 2-Polyprenyl-3-methyl-6-methoxy-1,4-benzoquinone + S-Adenosyl-homocysteine + H+  (cytosol)
   Genes: sau:SA1303

16. S-Adenosyl-L-Methione:Demethylmenaquinone Methyltransferase, EC 2.1.1.163
   S-Adenosyl-L-methionine + 2dmmq7 <-> S-Adenosyl-homocysteine + H+ + mql7  (cytosol)
   Genes: sau:SA1303

17. S-adenosyl-L-methione:demethylmenaquinol methyltransferase, EC 2.1.1.163
   Demethylmenaquinol + S-Adenosyl-L-methionine <-> S-Adenosyl-homocysteine + H+ + Menaquinol  (cytosol)
   Genes: sau:SA1303

18. Nadh:Menaquinone Oxidoreductase, EC 1.6.5.2
   mql7 + NADH + H+ <-> Menaquinol + NAD  (cytosol)
   Genes: pdh:B9T62_06150 or bmyo:BG05_2706 or swa:A284_10550 or mii:BTJ40_11310

19. RXN-2562, EC 2.1.1.95
   delta-Tocopherol + S-Adenosyl-L-methionine -> beta-Tocopherol + S-Adenosyl-homocysteine + H+  (cytosol)
   Genes: cyn:Cyan7425_3207

20. S-adenosyl-L-methionine:gamma-tocopherol 5-O-methyltransferase, EC 2.1.1.95
   gamma-Tocopherol + S-Adenosyl-L-methionine -> Vitamin E + S-Adenosyl-homocysteine + H+  (cytosol)
   Genes: cyn:Cyan7425_3207

21. 4-Hydroxybenzoyl-CoA hydrolase, EC 3.1.2.23
   4-Hydroxybenzoyl-CoA + H2O -> 4-Hydroxybenzoate + CoA + H+  (cytosol)
   Genes: ppud:DW66_4438

22. rxn03397_c, EC 2.1.1.201
   2-Octaprenyl-6-methoxy-1,4-benzoquinone + S-Adenosyl-L-methionine -> 2-Octaprenyl-3-methyl-6-methoxy-1,4-benzoquinone + S-Adenosyl-homocysteine + H+  (cytosol)
   Genes: sau:SA1303

Subsystem: Ubiquinone and other terpenoid-quinone biosynthesis